beta-Alanine metabolism in Fusobacterium animalis
Subsystem of 76859.52 (emmamglass/PATHGENN), a genome-scale metabolic model of Fusobacterium animalis. It holds 4 reactions and 4 genes.
The model file names no subsystems; reactions are grouped by the subsystem or pathway that their identifiers have in BiGG, VMH, KEGG or MetaCyc, so a group may be only a fragment of its pathway.
Gene identifiers with a prefix, such as psyt:DSAG12_01122, appear to be sequence matches in KEGG and can belong to other species.

1. Propanoyl-Coa:(Acceptor) 2,3-Oxidoreductase, EC 1.3.99.3
   Acrylyl-CoA + FADH2 → FAD + Propionyl-CoA  (cytosol)
   Genes: psyt:DSAG12_01122

2. 3-aminopropanal:NAD+ oxidoreductase, EC 1.2.1.-, 1.2.1.19, 1.2.1.3
   3-Aminopropanal + H2O + NAD ⇌ beta-Alanine + NADH + 2 H+  (cytosol)
   Genes: fus:HMPREF0409_00162

3. L-Aspartate 1-Carboxy-Lyase (Beta-Alanine-Forming), EC 4.1.1.11, 4.1.1.15
   L-Aspartate + H+ → beta-Alanine + CO2  (cytosol)
   Genes: fus:HMPREF0409_00729

4. Malonyl-CoA Decarboxylase, EC 4.1.1.9
   H+ + Malonyl-CoA → CO2 + Acetyl-CoA  (cytosol)
   Genes: sme:SMa0151

Genes: psyt:DSAG12_01122, fus:HMPREF0409_00162, fus:HMPREF0409_00729, sme:SMa0151